AGORA2 Lactobacillus ruminis ATCC 25644: Glycerophospholipid metabolism
Organism: Lactobacillus ruminis ATCC 25644
164 reactions and 17 genes.
Reactions are grouped by the subsystem they have in other AGORA2 strains.

reaction | equation | compartment | EC | gene rule | PMID
14-methyl-hexa-decanoyl-ACP[acyl-carrier-protein] transferase | 14-methyl-hexa-decanoyl-ACP + CoA <=> acyl carrier protein + fa12coa,Anteiso-C17:0 CoA Anteisoheptadecanoyl-CoA | cytoplasm | 2.3.1.180 | 525362.3.peg.1312 | -
2-methylbutanoyl-CoA[acyl-carrier-protein] transferase | 2-methylbutanoyl-CoA(4-) + acyl carrier protein <=> 2-methylbutanoyl-ACP,2-methylbutyryl-ACP + CoA | cytoplasm | 2.3.1.180 | 525362.3.peg.1312 | -
12-methyl-tetra-decanoyl-ACP[acyl-carrier-protein] transferase | 12-methyl-tetra-decanoyl-ACP + CoA <=> acyl carrier protein + fa4coa,Anteiso-C15:0 CoA Anteisopentadecanoyl-CoA | cytoplasm | 2.3.1.180 | 525362.3.peg.1312 | -
2-methylpropionyl-CoA[acyl-carrier-protein] transferase | acyl carrier protein + isobutyryl-CoA(4-) <=> 2-methylpropionyl-ACP,isobutyryl-ACP + CoA | cytoplasm | 2.3.1.180 | 525362.3.peg.1312 | -
14-methyl-pentadecanoyl-ACP[acyl-carrier-protein] transferase | 14-methyl-pentadecanoyl-ACP + CoA <=> acyl carrier protein + fa6coa,Iso-C16:0 CoA Isohexadecanoyl-CoA | cytoplasm | 2.3.1.180 | 525362.3.peg.1312 | -
15-methyl-hexa-decanoyl-ACP[acyl-carrier-protein] transferase | 15-methyl-hexa-decanoyl-ACP + CoA <=> acyl carrier protein + fa11coa, Iso-C17:0 CoA Isoheptadecanoyl-CoA | cytoplasm | 2.3.1.180 | 525362.3.peg.1312 | -
13-methyl-tetra-decanoyl-ACP[acyl-carrier-protein] transferase | 13-methyl-tetra-decanoyl-ACP + CoA <=> acyl carrier protein + fa3coa,Iso-C15:0 CoA Isopentadecanoyl-CoA | cytoplasm | 2.3.1.180 | 525362.3.peg.1312 | -
12-methyl-tridecanoyl-ACP[acyl-carrier-protein] transferase | 12-methyl-tridecanoyl-ACP + CoA <=> acyl carrier protein + fa1coa,Iso-C14:0 CoA Isotetradecanoyl-CoA | cytoplasm | 2.3.1.180 | 525362.3.peg.1312 | -
3-methylbutanoyl-CoA[acyl-carrier-protein] transferase | acyl carrier protein + Isovaleryl-CoA <=> 3-methylbutanoyl-ACP,isovaleryl-ACP + CoA | cytoplasm | 2.3.1.180 | 525362.3.peg.1312 | -
hexadecanoyl-ACP[acyl-carrier-protein] transferase | CoA + Palmitoyl-ACP (n-C16:0ACP) <=> acyl carrier protein + Palmitoyl-CoA (n-C16:0CoA) | cytoplasm | 2.3.1.180 | 525362.3.peg.1312 | -
stearyl-ACP[acyl-carrier-protein] transferase | CoA + Octadecanoyl-ACP (n-C18:0ACP) <=> acyl carrier protein + Stearoyl-CoA (n-C18:0CoA) | cytoplasm | 2.3.1.180 | 525362.3.peg.1312 | -
tetradecanoyl-ACP[acyl-carrier-protein] transferase | CoA + Myristoyl-ACP (n-C14:0ACP) <=> acyl carrier protein + Tetradecanoyl-CoA (n-C14:0CoA) | cytoplasm | 2.3.1.180 | 525362.3.peg.1312 | -
myristoyl-1-acylglycerol-3-phosphate O-acyltransferase | 1-tetradecanoyl-sn-glycerol 3-phosphate + Tetradecanoyl-CoA (n-C14:0CoA) => CoA + 1,2-ditetradecanoyl-sn-glycerol 3-phosphate | cytoplasm | 2.3.1.51 | 525362.3.peg.867 | -
CDP-diacylglycerol synthetase (n-C14:0) | CTP + H+ + 1,2-ditetradecanoyl-sn-glycerol 3-phosphate => CDP-1,2-ditetradecanoylglycerol + Diphosphate | cytoplasm | 2.7.7.41 | 525362.3.peg.880 | -
Phosphatidylglycerol synthase (n-C14:0) | CDP-1,2-ditetradecanoylglycerol + Glycerol 3-phosphate => CMP + H+ + Phosphatidylglycerophosphate (ditetradecanoyl, n-C14:0) | cytoplasm | 2.7.8.5 | 525362.3.peg.1246 | -
Phosphatidylserine syntase (n-C14:0) | CDP-1,2-ditetradecanoylglycerol + L-serine => CMP + H+ + phosphatidylserine (ditetradecanoyl, n-C14:0) | cytoplasm | 2.7.8.8 | 525362.3.peg.1231 | -
Phosphatidylserine decarboxylase (n-C14:0) | H+ + phosphatidylserine (ditetradecanoyl, n-C14:0) => CO2 + phosphatidylethanolamine (ditetradecanoyl, n-C14:0) | cytoplasm | 4.1.1.65 | 525362.3.peg.1232 | -
stearoyl-1-acylglycerol-3-phosphate O-acyltransferase | 1-octadecanoyl-sn-glycerol 3-phosphate + Stearoyl-CoA (n-C18:0CoA) => CoA + 1,2-dioctadecanoyl-sn-glycerol 3-phosphate | cytoplasm | 2.3.1.51 | 525362.3.peg.867 | -
CDP-diacylglycerol synthetase (n-C18:0) | CTP + H+ + 1,2-dioctadecanoyl-sn-glycerol 3-phosphate => CDP-1,2-dioctadecanoylglycerol + Diphosphate | cytoplasm | 2.7.7.41 | 525362.3.peg.880 | -
Phosphatidylglycerol synthase (n-C18:0) | CDP-1,2-dioctadecanoylglycerol + Glycerol 3-phosphate => CMP + H+ + Phosphatidylglycerophosphate (dioctadecanoyl, n-C18:0) | cytoplasm | 2.7.8.5 | 525362.3.peg.1246 | -
Phosphatidylserine syntase (n-C18:0) | CDP-1,2-dioctadecanoylglycerol + L-serine => CMP + H+ + phosphatidylserine (dioctadecanoyl, n-C18:0) | cytoplasm | 2.7.8.8 | 525362.3.peg.1231 | -
Phosphatidylserine decarboxylase (n-C18:0) | H+ + phosphatidylserine (dioctadecanoyl, n-C18:0) => CO2 + phosphatidylethanolamine (dioctadecanoyl, n-C18:0) | cytoplasm | 4.1.1.65 | 525362.3.peg.1232 | -
palmitoyl-1-acylglycerol-3-phosphate O-acyltransferase | 1-hexadecanoyl-sn-glycerol 3-phosphate + Palmitoyl-CoA (n-C16:0CoA) => CoA + 1,2-dihexadecanoyl-sn-glycerol 3-phosphate | cytoplasm | 2.3.1.51 | 525362.3.peg.867 | -
CDP-diacylglycerol synthetase (n-C16:0) | CTP + H+ + 1,2-dihexadecanoyl-sn-glycerol 3-phosphate => CDP-1,2-dihexadecanoylglycerol + Diphosphate | cytoplasm | 2.7.7.41 | 525362.3.peg.880 | -
Phosphatidylglycerol synthase (n-C16:0) | CDP-1,2-dihexadecanoylglycerol + Glycerol 3-phosphate => CMP + H+ + Phosphatidylglycerophosphate (dihexadecanoyl, n-C16:0) | cytoplasm | 2.7.8.5 | 525362.3.peg.1246 | -
Phosphatidylserine syntase (n-C16:0) | CDP-1,2-dihexadecanoylglycerol + L-serine => CMP + H+ + phosphatidylserine (dihexadecanoyl, n-C16:0) | cytoplasm | 2.7.8.8 | 525362.3.peg.1231 | -
Phosphatidylserine decarboxylase (n-C16:0) | H+ + phosphatidylserine (dihexadecanoyl, n-C16:0) => CO2 + phosphatidylethanolamine (dihexadecanoyl, n-C16:0) | cytoplasm | 4.1.1.65 | 525362.3.peg.1232 | -
isotetradecanoyl-1-acylglycerol-3-phosphate O-acyltransferase | 1-isotetradecanoyl-sn-glycerol 3-phosphate (12-methyl-tridecanoyl, iso-C14) + fa1coa,Iso-C14:0 CoA Isotetradecanoyl-CoA => CoA + H+ + 1,2-diisotetradecanoyl-sn-glycerol 3-phosphate (12-methyl-tridecanoyl, iso-C14) | cytoplasm | 2.3.1.51 | 525362.3.peg.867 | -
isotetradecanoyl-phosphatidate cytidylyltransferase | CTP + H+ + 1,2-diisotetradecanoyl-sn-glycerol 3-phosphate (12-methyl-tridecanoyl, iso-C14) => CDP-1,2-diisotetradecanoylglycerol (12-methyl-tridecanoyl, iso-C14) + Diphosphate | cytoplasm | 2.7.7.41 | 525362.3.peg.880 | -
isotetradecanoyl-CDPdiacylglycerolsn-glycerol-3-phosphate 3-phosphatidyltransferase | CDP-1,2-diisotetradecanoylglycerol (12-methyl-tridecanoyl, iso-C14) + Glycerol 3-phosphate => CMP + H+ + Phosphatidylglycerophosphate (12-methyltridecanoyl, iso-C14) | cytoplasm | 2.7.8.5 | 525362.3.peg.1246 | -
isotetradecanoyl-CDPdiacylglycerol-serine O-phosphatidyltransferase | CDP-1,2-diisotetradecanoylglycerol (12-methyl-tridecanoyl, iso-C14) + L-serine => CMP + H+ + Phosphatidylserine (12-methyl-tridecanoyl, iso-C14) | cytoplasm | 2.7.8.8 | 525362.3.peg.1231 | -
isotetradecanoyl-phosphatidylserine decarboxylase | H+ + Phosphatidylserine (12-methyl-tridecanoyl, iso-C14) => CO2 + Phosphatidylethanolamine (12-methyl-tridecanoyl, iso-C14) | cytoplasm | 4.1.1.65 | 525362.3.peg.1232 | -
isotetradecanoyl-glycerol-3-phosphate O-acyltransferase | Glycerol 3-phosphate + H+ + fa1coa,Iso-C14:0 CoA Isotetradecanoyl-CoA => 1-isotetradecanoyl-sn-glycerol 3-phosphate (12-methyl-tridecanoyl, iso-C14) + CoA | cytoplasm | 2.3.1.15 | 525362.3.peg.1516 and 525362.3.peg.977 | -
isopentadecanoyl-1-acylglycerol-3-phosphate O-acyltransferase | 1-isopentadecanoyl-sn-glycerol 3-phosphate (13-methyl-tetradecanoyl, iso-C15) + fa3coa,Iso-C15:0 CoA Isopentadecanoyl-CoA => CoA + H+ + 1,2-diisopentadecanoyl-sn-glycerol 3-phosphate (13-methyl-tetradecanoyl, iso-C15) | cytoplasm | 2.3.1.51 | 525362.3.peg.867 | -
isopentadecanoyl-phosphatidate cytidylyltransferase | CTP + H+ + 1,2-diisopentadecanoyl-sn-glycerol 3-phosphate (13-methyl-tetradecanoyl, iso-C15) => CDP-1,2-diisopentadecanoylglycerol (13-methyl-tetradecanoyl, iso-C15) + Diphosphate | cytoplasm | 2.7.7.41 | 525362.3.peg.880 | -
isopentadecanoyl-CDPdiacylglycerolsn-glycerol-3-phosphate 3-phosphatidyltransferase | CDP-1,2-diisopentadecanoylglycerol (13-methyl-tetradecanoyl, iso-C15) + Glycerol 3-phosphate => CMP + H+ + Phosphatidylglycerophosphate (13-methyltetradecanoyl, iso-C15) | cytoplasm | 2.7.8.5 | 525362.3.peg.1246 | -
isopentadecanoyl-CDPdiacylglycerol-serine O-phosphatidyltransferase | CDP-1,2-diisopentadecanoylglycerol (13-methyl-tetradecanoyl, iso-C15) + L-serine => CMP + H+ + Phosphatidylserine (13-methyl-tetradecanoyl, iso-C15) | cytoplasm | 2.7.8.8 | 525362.3.peg.1231 | -
isopentadecanoyl-phosphatidylserine decarboxylase | H+ + Phosphatidylserine (13-methyl-tetradecanoyl, iso-C15) => CO2 + Phosphatidylethanolamine (13-methyl-tetradecanoyl, iso-C15) | cytoplasm | 4.1.1.65 | 525362.3.peg.1232 | -
isopentadecanoyl-glycerol-3-phosphate O-acyltransferase | Glycerol 3-phosphate + H+ + fa3coa,Iso-C15:0 CoA Isopentadecanoyl-CoA => 1-isopentadecanoyl-sn-glycerol 3-phosphate (13-methyl-tetradecanoyl, iso-C15) + CoA | cytoplasm | 2.3.1.15 | 525362.3.peg.1516 and 525362.3.peg.977 | -
isoheptadecanoyl-1-acylglycerol-3-phosphate O-acyltransferase | 1-isoheptadecanoyl-sn-glycerol 3-phosphate (15-methyl-hexadecanoyl, iso-C17) + fa11coa, Iso-C17:0 CoA Isoheptadecanoyl-CoA => CoA + 1,2-diisoheptadecanoyl-sn-glycerol 3-phosphate (15-methyl-hexadecanoyl, iso-C17) | cytoplasm | 2.3.1.51 | 525362.3.peg.867 | -
isoheptadecanoyl-phosphatidate cytidylyltransferase | CTP + H+ + 1,2-diisoheptadecanoyl-sn-glycerol 3-phosphate (15-methyl-hexadecanoyl, iso-C17) => CDP-1,2-diisoheptadecanoylglycerol (15-methyl-hexadecanoyl, iso-C17) + Diphosphate | cytoplasm | 2.7.7.41 | 525362.3.peg.880 | -
isoheptadecanoyl-CDPdiacylglycerolsn-glycerol-3-phosphate 3-phosphatidyltransferase | CDP-1,2-diisoheptadecanoylglycerol (15-methyl-hexadecanoyl, iso-C17) + Glycerol 3-phosphate => CMP + H+ + Phosphatidylglycerophosphate (15-methyl-hexadecanoyl, iso-C17) | cytoplasm | 2.7.8.5 | 525362.3.peg.1246 | -
isoheptadecanoyl-CDPdiacylglycerol-serine O-phosphatidyltransferase | CDP-1,2-diisoheptadecanoylglycerol (15-methyl-hexadecanoyl, iso-C17) + L-serine => CMP + H+ + Phosphatidylserine (15-methyl-hexadecanoyl, iso-C17) | cytoplasm | 2.7.8.8 | 525362.3.peg.1231 | -
isoheptadecanoyl-phosphatidylserine decarboxylase | H+ + Phosphatidylserine (15-methyl-hexadecanoyl, iso-C17) => CO2 + Phosphatidylethanolamine (15-methyl-hexadecanoyl, iso-C17) | cytoplasm | 4.1.1.65 | 525362.3.peg.1232 | -
isoheptadecanoyl-glycerol-3-phosphate O-acyltransferase | Glycerol 3-phosphate + fa11coa, Iso-C17:0 CoA Isoheptadecanoyl-CoA => 1-isoheptadecanoyl-sn-glycerol 3-phosphate (15-methyl-hexadecanoyl, iso-C17) + CoA | cytoplasm | 2.3.1.15 | 525362.3.peg.1516 and 525362.3.peg.977 | -
isohexadecanoyl-1-acylglycerol-3-phosphate O-acyltransferase | 1-isohexadecanoyl-sn-glycerol 3-phosphate (14-methyl-pentadecanoyl, iso-C16) + fa6coa,Iso-C16:0 CoA Isohexadecanoyl-CoA => CoA + H+ + 1,2-diisohexadecanoyl-sn-glycerol 3-phosphate (14-methyl-pentadecanoyl, iso-C16) | cytoplasm | 2.3.1.51 | 525362.3.peg.867 | -
isohexadecanoyl-phosphatidate cytidylyltransferase | CTP + H+ + 1,2-diisohexadecanoyl-sn-glycerol 3-phosphate (14-methyl-pentadecanoyl, iso-C16) => CDP-1,2-diisohexadecanoylglycerol (14-methyl-pentadecanoyl, iso-C16) + Diphosphate | cytoplasm | 2.7.7.41 | 525362.3.peg.880 | -
isohexadecanoyl-CDPdiacylglycerolsn-glycerol-3-phosphate 3-phosphatidyltransferase | CDP-1,2-diisohexadecanoylglycerol (14-methyl-pentadecanoyl, iso-C16) + Glycerol 3-phosphate => CMP + H+ + Phosphatidylglycerophosphate (14-methylpentadecanoyl, iso-C16) | cytoplasm | 2.7.8.5 | 525362.3.peg.1246 | -
isohexadecanoyl-CDPdiacylglycerol-serine O-phosphatidyltransferase | CDP-1,2-diisohexadecanoylglycerol (14-methyl-pentadecanoyl, iso-C16) + L-serine => CMP + H+ + Phosphatidylserine (14-methyl-pentadecanoyl, iso-C16) | cytoplasm | 2.7.8.8 | 525362.3.peg.1231 | -
isohexadecanoyl-phosphatidylserine decarboxylase | H+ + Phosphatidylserine (14-methyl-pentadecanoyl, iso-C16) => CO2 + Phosphatidylethanolamine (14-methyl-pentadecanoyl, iso-C16) | cytoplasm | 4.1.1.65 | 525362.3.peg.1232 | -
isohexadecanoyl-glycerol-3-phosphate O-acyltransferase | Glycerol 3-phosphate + H+ + fa6coa,Iso-C16:0 CoA Isohexadecanoyl-CoA => 1-isohexadecanoyl-sn-glycerol 3-phosphate (14-methyl-pentadecanoyl, iso-C16) + CoA | cytoplasm | 2.3.1.15 | 525362.3.peg.1516 and 525362.3.peg.977 | -
anteisopentadecanoyl-1-acylglycerol-3-phosphate O-acyltransferase | 1-anteisopentadecanoyl-sn-glycerol 3-phosphate (12-methyl-tetradecanoyl, anteiso-C15) + fa4coa,Anteiso-C15:0 CoA Anteisopentadecanoyl-CoA => CoA + H+ + 1,2-dianteisopentadecanoyl-sn-glycerol 3-phosphate (12-methyl-tetradecanoyl, anteiso-C15) | cytoplasm | 2.3.1.51 | 525362.3.peg.867 | -
anteisopentadecanoyl-phosphatidate cytidylyltransferase | CTP + H+ + 1,2-dianteisopentadecanoyl-sn-glycerol 3-phosphate (12-methyl-tetradecanoyl, anteiso-C15) => CDP-1,2-dianteisopentadecanoylglycerol (12-methyl-tetradecanoyl, anteiso-C15) + Diphosphate | cytoplasm | 2.7.7.41 | 525362.3.peg.880 | -
anteisopentadecanoyl-CDPdiacylglycerolsn-glycerol-3-phosphate 3-phosphatidyltransferase | CDP-1,2-dianteisopentadecanoylglycerol (12-methyl-tetradecanoyl, anteiso-C15) + Glycerol 3-phosphate => CMP + H+ + Phosphatidylglycerophosphate (12-methyl-tetradecanoyl, anteiso-C15) | cytoplasm | 2.7.8.5 | 525362.3.peg.1246 | -
anteisopentadecanoyl-CDPdiacylglycerol-serine O-phosphatidyltransferase | CDP-1,2-dianteisopentadecanoylglycerol (12-methyl-tetradecanoyl, anteiso-C15) + L-serine => CMP + H+ + Phosphatidylserine (12-methyl-tetradecanoyl, anteiso-C15) | cytoplasm | 2.7.8.8 | 525362.3.peg.1231 | -
anteisopentadecanoyl-phosphatidylserine decarboxylase | H+ + Phosphatidylserine (12-methyl-tetradecanoyl, anteiso-C15) => CO2 + Phosphatidylethanolamine (12-methyl-tetradecanoyl, anteiso-C15) | cytoplasm | 4.1.1.65 | 525362.3.peg.1232 | -
anteisopentadecanoyl-glycerol-3-phosphate O-acyltransferase | fa4coa,Anteiso-C15:0 CoA Anteisopentadecanoyl-CoA + Glycerol 3-phosphate + H+ => 1-anteisopentadecanoyl-sn-glycerol 3-phosphate (12-methyl-tetradecanoyl, anteiso-C15) + CoA | cytoplasm | 2.3.1.15 | 525362.3.peg.1516 and 525362.3.peg.977 | -
anteisoheptadecanoyl-1-acylglycerol-3-phosphate O-acyltransferase | 1-anteisoheptadecanoyl-sn-glycerol 3-phosphate (14-methyl-hexadecanoyl, anteiso-C17) + fa12coa,Anteiso-C17:0 CoA Anteisoheptadecanoyl-CoA => CoA + 1,2-dianteisoheptadecanoyl-sn-glycerol 3-phosphate (14-methyl-hexadecanoyl, anteiso-C17) | cytoplasm | 2.3.1.51 | 525362.3.peg.867 | -
anteisoheptadecanoyl-phosphatidate cytidylyltransferase | CTP + H+ + 1,2-dianteisoheptadecanoyl-sn-glycerol 3-phosphate (14-methyl-hexadecanoyl, anteiso-C17) => CDP-1,2-dianteisoheptadecanoylglycerol (14-methyl-hexadecanoyl, anteiso-C17) + Diphosphate | cytoplasm | 2.7.7.41 | 525362.3.peg.880 | -
anteisoheptadecanoyl-CDPdiacylglycerolsn-glycerol-3-phosphate 3-phosphatidyltransferase | CDP-1,2-dianteisoheptadecanoylglycerol (14-methyl-hexadecanoyl, anteiso-C17) + Glycerol 3-phosphate => CMP + H+ + Phosphatidylglycerophosphate (14-methyl-hexadecanoyl, anteiso-C17) | cytoplasm | 2.7.8.5 | 525362.3.peg.1246 | -
anteisoheptadecanoyl-CDPdiacylglycerol-serine O-phosphatidyltransferase | CDP-1,2-dianteisoheptadecanoylglycerol (14-methyl-hexadecanoyl, anteiso-C17) + L-serine => CMP + H+ + Phosphatidylserine (14-methyl-hexadecanoyl, anteiso-C17) | cytoplasm | 2.7.8.8 | 525362.3.peg.1231 | -
anteisoheptadecanoyl-phosphatidylserine decarboxylase | H+ + Phosphatidylserine (14-methyl-hexadecanoyl, anteiso-C17) => CO2 + Phosphatidylethanolamine (14-methyl-hexadecanoyl, anteiso-C17) | cytoplasm | 4.1.1.65 | 525362.3.peg.1232 | -
anteisoheptadecanoyl-glycerol-3-phosphate O-acyltransferase | fa12coa,Anteiso-C17:0 CoA Anteisoheptadecanoyl-CoA + Glycerol 3-phosphate => 1-anteisoheptadecanoyl-sn-glycerol 3-phosphate (14-methyl-hexadecanoyl, anteiso-C17) + CoA | cytoplasm | 2.3.1.15 | 525362.3.peg.1516 and 525362.3.peg.977 | -
myristoyl-cardiolipin synthase | 2 Phosphatidylglycerol (ditetradecanoyl, n-C14:0) <=> cardiolipin (tetratetradecanoyl, n-C14:0) + Glycerol | cytoplasm | 2.7.8.- | 525362.3.peg.1410 or 525362.3.peg.1620 | -
palmitoyl-cardiolipin synthase | 2 Phosphatidylglycerol (dihexadecanoyl, n-C16:0) <=> cardiolipin (tetrahexadecanoyl, n-C16:0) + Glycerol | cytoplasm | 2.7.8.- | 525362.3.peg.1410 or 525362.3.peg.1620 | -
stearoyl-cardiolipin synthase | 2 Phosphatidylglycerol (dioctadecanoyl, n-C18:0) <=> cardiolipin (tetraoctadecanoyl, n-C18:0) + Glycerol | cytoplasm | 2.7.8.- | 525362.3.peg.1410 or 525362.3.peg.1620 | -
anteisopentadecanoyl-cardiolipin synthase | 2 Phosphatidylglycerol (12-methyl-tetradecanoyl, anteiso-C15) <=> cardiolipin (12-methyl-tetradecanoyl, anteiso-C15) + Glycerol | cytoplasm | 2.7.8.- | 525362.3.peg.1410 or 525362.3.peg.1620 | -
anteisoheptadecanoyl-cardiolipin synthase | 2 Phosphatidylglycerol (14-methyl-hexadecanoyl, anteiso-C17) <=> cardiolipin (14-methyl-hexadecanoyl, anteiso-C17) + Glycerol | cytoplasm | 2.7.8.- | 525362.3.peg.1410 or 525362.3.peg.1620 | -
isotetradecanoyl-cardiolipin synthase | 2 Phosphatidylglycerol (12-methyltridecanoyl, iso-C14) <=> cardiolipin (12-methyl-tridecanoyl, iso-C14) + Glycerol | cytoplasm | 2.7.8.- | 525362.3.peg.1410 or 525362.3.peg.1620 | -
isopentadecanoyl-cardiolipin synthase | 2 Phosphatidylglycerol (13-methyltetradecanoyl, iso-C15) <=> cardiolipin (13-methyl-tetradecanoyl, iso-C15) + Glycerol | cytoplasm | 2.7.8.- | 525362.3.peg.1410 or 525362.3.peg.1620 | -
isohexadecanoyl-cardiolipin synthase | 2 Phosphatidylglycerol (14-methylpentadecanoyl, iso-C16) <=> cardiolipin (14-methyl-pentadecanoyl, iso-C16) + Glycerol | cytoplasm | 2.7.8.- | 525362.3.peg.1410 or 525362.3.peg.1620 | -
isoheptadecanoyl-cardiolipin synthase | 2 Phosphatidylglycerol (15-methyl-hexadecanoyl, iso-C17) <=> cardiolipin (15-methyl-hexadecanoyl, iso-C17) + Glycerol | cytoplasm | 2.7.8.- | 525362.3.peg.1410 or 525362.3.peg.1620 | -
Glycerol dehydrogenase | Glycerol + NAD+ => glycerone + H+ + NADH | cytoplasm | 1.1.1.6 | 525362.3.peg.2054 | -
diacylglycerol kinase (n-C12:0) | 1,2-Diacyl-sn-glycerol (didodecanoyl, n-C12:0) + ATP => ADP + H+ + 1,2-didodecanoyl-sn-glycerol 3-phosphate | cytoplasm | 2.7.1.107 | 525362.3.peg.828 | -
CDP-diacylglycerol synthetase (n-C12:0) | CTP + H+ + 1,2-didodecanoyl-sn-glycerol 3-phosphate => CDP-1,2-didodecanoylglycerol + Diphosphate | cytoplasm | 2.7.7.41 | 525362.3.peg.880 | -
Phosphatidylglycerol synthase (n-C12:0) | CDP-1,2-didodecanoylglycerol + Glycerol 3-phosphate => CMP + H+ + Phosphatidylglycerophosphate (didodecanoyl, n-C12:0) | cytoplasm | 2.7.8.5 | 525362.3.peg.1246 | -
Phosphatidylserine syntase (n-C12:0) | CDP-1,2-didodecanoylglycerol + L-serine => CMP + H+ + phosphatidylserine (didodecanoyl, n-C12:0) | cytoplasm | 2.7.8.8 | 525362.3.peg.1231 | -
Phosphatidylserine decarboxylase (n-C12:0) | H+ + phosphatidylserine (didodecanoyl, n-C12:0) => CO2 + phosphatidylethanolamine (didodecanoyl, n-C12:0) | cytoplasm | 4.1.1.65 | 525362.3.peg.1232 | -
diacylglycerol kinase (n-C14:0) | 1,2-Diacyl-sn-glycerol (ditetradecanoyl, n-C14:0) + ATP => ADP + H+ + 1,2-ditetradecanoyl-sn-glycerol 3-phosphate | cytoplasm | 2.7.1.107 | 525362.3.peg.828 | -
diacylglycerol kinase (n-C14:1) | 1,2-Diacyl-sn-glycerol (ditetradec-7-enoyl, n-C14:1) + ATP => ADP + H+ + 1,2-ditetradec-7-enoyl-sn-glycerol 3-phosphate | cytoplasm | 2.7.1.107 | 525362.3.peg.828 | -
CDP-diacylglycerol synthetase (n-C14:1) | CTP + H+ + 1,2-ditetradec-7-enoyl-sn-glycerol 3-phosphate => CDP-1,2-ditetradec-7-enoylglycerol + Diphosphate | cytoplasm | 2.7.7.41 | 525362.3.peg.880 | -
Phosphatidylglycerol synthase (n-C14:1) | CDP-1,2-ditetradec-7-enoylglycerol + Glycerol 3-phosphate => CMP + H+ + Phosphatidylglycerophosphate (ditetradec-7-enoyl, n-C14:1) | cytoplasm | 2.7.8.5 | 525362.3.peg.1246 | -
Phosphatidylserine syntase (n-C14:1) | CDP-1,2-ditetradec-7-enoylglycerol + L-serine => CMP + H+ + phosphatidylserine (ditetradec-7-enoyl, n-C14:1) | cytoplasm | 2.7.8.8 | 525362.3.peg.1231 | -
Phosphatidylserine decarboxylase (n-C14:1) | H+ + phosphatidylserine (ditetradec-7-enoyl, n-C14:1) => CO2 + phosphatidylethanolamine (ditetradec-7-enoyl, n-C14:1) | cytoplasm | 4.1.1.65 | 525362.3.peg.1232 | -
diacylglycerol kinase (n-C16:0) | 1,2-Diacyl-sn-glycerol (dihexadecanoyl, n-C16:0) + ATP => ADP + H+ + 1,2-dihexadecanoyl-sn-glycerol 3-phosphate | cytoplasm | 2.7.1.107 | 525362.3.peg.828 | -
diacylglycerol kinase (n-C16:1) | 1,2-Diacyl-sn-glycerol (dihexadec-9-enoyl, n-C16:1) + ATP => ADP + H+ + 1,2-dihexadec-9-enoyl-sn-glycerol 3-phosphate | cytoplasm | 2.7.1.107 | 525362.3.peg.828 | -
CDP-diacylglycerol synthetase (n-C16:1) | CTP + H+ + 1,2-dihexadec-9-enoyl-sn-glycerol 3-phosphate => CDP-1,2-dihexadec-9-enoylglycerol + Diphosphate | cytoplasm | 2.7.7.41 | 525362.3.peg.880 | -
Phosphatidylglycerol synthase (n-C16:1) | CDP-1,2-dihexadec-9-enoylglycerol + Glycerol 3-phosphate => CMP + H+ + Phosphatidylglycerophosphate (dihexadec-9-enoyl, n-C16:1) | cytoplasm | 2.7.8.5 | 525362.3.peg.1246 | -
Phosphatidylserine syntase (n-C16:1) | CDP-1,2-dihexadec-9-enoylglycerol + L-serine => CMP + H+ + phosphatidylserine (dihexadec-9-enoyl, n-C16:1) | cytoplasm | 2.7.8.8 | 525362.3.peg.1231 | -
Phosphatidylserine decarboxylase (n-C16:1) | H+ + phosphatidylserine (dihexadec-9-enoyl, n-C16:1) => CO2 + phosphatidylethanolamine (dihexadec-9enoyl, n-C16:1) | cytoplasm | 4.1.1.65 | 525362.3.peg.1232 | -
diacylglycerol kinase (n-C18:0) | 1,2-Diacyl-sn-glycerol (dioctadecanoyl, n-C18:0) + ATP => ADP + H+ + 1,2-dioctadecanoyl-sn-glycerol 3-phosphate | cytoplasm | 2.7.1.107 | 525362.3.peg.828 | -
diacylglycerol kinase (n-C18:1) | 1,2-Diacyl-sn-glycerol (dioctadec-11-enoyl, n-C18:1) + ATP => ADP + H+ + 1,2-dioctadec-11-enoyl-sn-glycerol 3-phosphate | cytoplasm | 2.7.1.107 | 525362.3.peg.828 | -
CDP-diacylglycerol synthetase (n-C18:1) | CTP + H+ + 1,2-dioctadec-11-enoyl-sn-glycerol 3-phosphate => CDP-1,2-dioctadec-11-enoylglycerol + Diphosphate | cytoplasm | 2.7.7.41 | 525362.3.peg.880 | -
Phosphatidylglycerol synthase (n-C18:1) | CDP-1,2-dioctadec-11-enoylglycerol + Glycerol 3-phosphate => CMP + H+ + Phosphatidylglycerophosphate (dioctadec-11-enoyl, n-C18:1) | cytoplasm | 2.7.8.5 | 525362.3.peg.1246 | -
Phosphatidylserine syntase (n-C18:1) | CDP-1,2-dioctadec-11-enoylglycerol + L-serine => CMP + H+ + phosphatidylserine (dioctadec-11-enoyl, n-C18:1) | cytoplasm | 2.7.8.8 | 525362.3.peg.1231 | -
Phosphatidylserine decarboxylase (n-C18:1) | H+ + phosphatidylserine (dioctadec-11-enoyl, n-C18:1) => CO2 + phosphatidylethanolamine (dioctadec-11-enoyl, n-C18:1) | cytoplasm | 4.1.1.65 | 525362.3.peg.1232 | -
Glycerophosphodiester Phosphodiesterase (Glycerophosphocholine) | sn-Glycero-3-phosphocholine + H2O => Choline + Glycerol 3-phosphate + H+ | cytoplasm | 3.1.4.2, 3.1.4.46 | 525362.3.peg.1385 or 525362.3.peg.165 | -
glycerol-3-phosphate acyltransferase (C12:0) | Dodecanoyl-ACP (n-C12:0ACP) + Glycerol 3-phosphate => 1-acyl-sn-glycerol 3-phosphate(2-) + acyl carrier protein | cytoplasm | 2.3.1.15 | 525362.3.peg.1516 and 525362.3.peg.977 | -
1-tetradecanoyl-sn-glycerol 3-phosphate O-acyltransferase (n-C12:0) | 1-acyl-sn-glycerol 3-phosphate(2-) + Dodecanoyl-ACP (n-C12:0ACP) => acyl carrier protein + 1,2-didodecanoyl-sn-glycerol 3-phosphate | cytoplasm | 2.3.1.51 | 525362.3.peg.867 | -
Lysophospholipase L1 (2-acylglycerophosphotidate, n-C12:0) | 1-acyl-sn-glycerol 3-phosphate(2-) + H2O => laurate + Glycerol 3-phosphate + H+ | cytoplasm | 3.1.1.5 | 525362.3.peg.1957 | -
glycerol-3-phosphate acyltransferase (C14:0) | Glycerol 3-phosphate + Myristoyl-ACP (n-C14:0ACP) => 1-tetradecanoyl-sn-glycerol 3-phosphate + acyl carrier protein | cytoplasm | 2.3.1.15 | 525362.3.peg.1516 and 525362.3.peg.977 | -
1-tetradecanoyl-sn-glycerol 3-phosphate O-acyltransferase (n-C14:0) | 1-tetradecanoyl-sn-glycerol 3-phosphate + Myristoyl-ACP (n-C14:0ACP) => acyl carrier protein + 1,2-ditetradecanoyl-sn-glycerol 3-phosphate | cytoplasm | 2.3.1.51 | 525362.3.peg.867 | -
Lysophospholipase L1 (2-acylglycerophosphotidate, n-C14:0) | 1-tetradecanoyl-sn-glycerol 3-phosphate + H2O => Glycerol 3-phosphate + H+ + tetradecanoate (n-C14:0) | cytoplasm | 3.1.1.5 | 525362.3.peg.1957 | -
glycerol-3-phosphate acyltransferase (C14:1) | Glycerol 3-phosphate + cis-tetradec-7-enoyl-[acyl-carrier protein] (n-C14:1) => 1-tetradec-7-enoyl-sn-glycerol 3-phosphate + acyl carrier protein | cytoplasm | 2.3.1.15 | 525362.3.peg.1516 and 525362.3.peg.977 | -
1-tetradec-7-enoyl-sn-glycerol 3-phosphate O-acyltransferase (n-C14:1) | 1-tetradec-7-enoyl-sn-glycerol 3-phosphate + cis-tetradec-7-enoyl-[acyl-carrier protein] (n-C14:1) => acyl carrier protein + 1,2-ditetradec-7-enoyl-sn-glycerol 3-phosphate | cytoplasm | 2.3.1.51 | 525362.3.peg.867 | -
Lysophospholipase L1 (2-acylglycerophosphotidate, n-C14:1) | 1-tetradec-7-enoyl-sn-glycerol 3-phosphate + H2O => Glycerol 3-phosphate + H+ + tetradecenoate (n-C14:1) | cytoplasm | 3.1.1.5 | 525362.3.peg.1957 | -
glycerol-3-phosphate acyltransferase (C16:0) | Glycerol 3-phosphate + Palmitoyl-ACP (n-C16:0ACP) => 1-hexadecanoyl-sn-glycerol 3-phosphate + acyl carrier protein | cytoplasm | 2.3.1.15 | 525362.3.peg.1516 and 525362.3.peg.977 | -
1-hexadecanoyl-sn-glycerol 3-phosphate O-acyltransferase (n-C16:0) | 1-hexadecanoyl-sn-glycerol 3-phosphate + Palmitoyl-ACP (n-C16:0ACP) => acyl carrier protein + 1,2-dihexadecanoyl-sn-glycerol 3-phosphate | cytoplasm | 2.3.1.51 | 525362.3.peg.867 | -
Lysophospholipase L1 (2-acylglycerophosphotidate, n-C16:0) | 1-hexadecanoyl-sn-glycerol 3-phosphate + H2O => Glycerol 3-phosphate + H+ + Hexadecanoate (n-C16:0) | cytoplasm | 3.1.1.5 | 525362.3.peg.1957 | -
glycerol-3-phosphate acyltransferase (C16:1) | Glycerol 3-phosphate + cis-hexadec-9-enoyl-[acyl-carrier protein] (n-C16:1) => 1-hexadec-9-enoyl-sn-glycerol 3-phosphate + acyl carrier protein | cytoplasm | 2.3.1.15 | 525362.3.peg.1516 and 525362.3.peg.977 | -
1-hexadec-7-enoyl-sn-glycerol 3-phosphate O-acyltransferase (n-C16:1) | 1-hexadec-9-enoyl-sn-glycerol 3-phosphate + cis-hexadec-9-enoyl-[acyl-carrier protein] (n-C16:1) => acyl carrier protein + 1,2-dihexadec-9-enoyl-sn-glycerol 3-phosphate | cytoplasm | 2.3.1.51 | 525362.3.peg.867 | -
Lysophospholipase L1 (2-acylglycerophosphotidate, n-C16:1) | 1-hexadec-9-enoyl-sn-glycerol 3-phosphate + H2O => Glycerol 3-phosphate + H+ + Hexadecenoate (n-C16:1) | cytoplasm | 3.1.1.5 | 525362.3.peg.1957 | -
glycerol-3-phosphate acyltransferase (C18:0) | Glycerol 3-phosphate + Octadecanoyl-ACP (n-C18:0ACP) => 1-octadecanoyl-sn-glycerol 3-phosphate + acyl carrier protein | cytoplasm | 2.3.1.15 | 525362.3.peg.1516 and 525362.3.peg.977 | -
1-octadecanoyl-sn-glycerol 3-phosphate O-acyltransferase (n-C18:0) | 1-octadecanoyl-sn-glycerol 3-phosphate + Octadecanoyl-ACP (n-C18:0ACP) => acyl carrier protein + 1,2-dioctadecanoyl-sn-glycerol 3-phosphate | cytoplasm | 2.3.1.51 | 525362.3.peg.867 | -
Lysophospholipase L1 (2-acylglycerophosphotidate, n-C18:0) | 1-octadecanoyl-sn-glycerol 3-phosphate + H2O => Glycerol 3-phosphate + H+ + octadecanoate (n-C18:0) | cytoplasm | 3.1.1.5 | 525362.3.peg.1957 | -
glycerol-3-phosphate acyltransferase (C18:1) | Glycerol 3-phosphate + cis-octadec-11-enoyl-[acyl-carrier protein] (n-C18:1) => 1-octadec-11-enoyl-sn-glycerol 3-phosphate + acyl carrier protein | cytoplasm | 2.3.1.15 | 525362.3.peg.1516 and 525362.3.peg.977 | -
1-octadec-7-enoyl-sn-glycerol 3-phosphate O-acyltransferase (n-C18:1) | 1-octadec-11-enoyl-sn-glycerol 3-phosphate + cis-octadec-11-enoyl-[acyl-carrier protein] (n-C18:1) => acyl carrier protein + 1,2-dioctadec-11-enoyl-sn-glycerol 3-phosphate | cytoplasm | 2.3.1.51 | 525362.3.peg.867 | -
Lysophospholipase L1 (2-acylglycerophosphotidate, n-C18:1) | 1-octadec-11-enoyl-sn-glycerol 3-phosphate + H2O => Glycerol 3-phosphate + H+ + octadecenoate (n-C18:1) | cytoplasm | 3.1.1.5 | 525362.3.peg.1957 | -
glycerol-3-phosphate cytidylyltransferase | CTP + Glycerol 3-phosphate + H+ => CDPglycerol + Diphosphate | cytoplasm | 2.7.7.39 | 525362.3.peg.23 | -
Glycerol-3-Phosphate Dehydrogenase (NAD) | Glycerol 3-phosphate + NAD+ <=> Dihydroxyacetone phosphate + H+ + NADH | cytoplasm | 1.1.1.94 | 525362.3.peg.1778 | -
glycerol-3-phosphate dehydrogenase (NADP) | Glycerol 3-phosphate + NADP+ => Dihydroxyacetone phosphate + H+ + NADPH | cytoplasm | 1.1.1.94 | 525362.3.peg.1778 | -
anteisoheptadecanoyl-Diacylglycerol kinase | 1,2-Dianteisoheptadecanoyl-sn-glycerol + ATP => ADP + H+ + 1,2-dianteisoheptadecanoyl-sn-glycerol 3-phosphate (14-methyl-hexadecanoyl, anteiso-C17) | cytoplasm | 2.7.1.107 | 525362.3.peg.828 | -
anteisopentadecanoyl-Diacylglycerol kinase | 1,2-Dianteisopentadecanoyl-sn-glycerol + ATP => ADP + H+ + 1,2-dianteisopentadecanoyl-sn-glycerol 3-phosphate (12-methyl-tetradecanoyl, anteiso-C15) | cytoplasm | 2.7.1.107 | 525362.3.peg.828 | -
isoheptadecanoyl-Diacylglycerol kinase | 1,2-Diisoheptadecanoyl-sn-glycerol + ATP => ADP + H+ + 1,2-diisoheptadecanoyl-sn-glycerol 3-phosphate (15-methyl-hexadecanoyl, iso-C17) | cytoplasm | 2.7.1.107 | 525362.3.peg.828 | -
isohexadecanoyl-Diacylglycerol kinase | 1,2-Diisohexadecanoyl-sn-glycerol + ATP => ADP + H+ + 1,2-diisohexadecanoyl-sn-glycerol 3-phosphate (14-methyl-pentadecanoyl, iso-C16) | cytoplasm | 2.7.1.107 | 525362.3.peg.828 | -
isopentadecanoyl-Diacylglycerol kinase | 1,2-Diisopentadecanoyl-sn-glycerol + ATP => ADP + H+ + 1,2-diisopentadecanoyl-sn-glycerol 3-phosphate (13-methyl-tetradecanoyl, iso-C15) | cytoplasm | 2.7.1.107 | 525362.3.peg.828 | -
isotetradecanoyl-Diacylglycerol kinase | 1,2-Diisotetradecanoyl-sn-glycerol + ATP => ADP + H+ + 1,2-diisotetradecanoyl-sn-glycerol 3-phosphate (12-methyl-tridecanoyl, iso-C14) | cytoplasm | 2.7.1.107 | 525362.3.peg.828 | -
Lysophospholipase L1 (2-acylglycerophosphoethanolamine, n-C12:0) | 1-Acyl-sn-glycero-3-phosphoethanolamine (n-C12:0) + H2O => laurate + sn-Glycero-3-phosphoethanolamine + H+ | cytoplasm | 3.1.1.5 | 525362.3.peg.1957 | -
Glycerophosphodiester phosphodiesterase (Glycerophosphoethanolamine) | sn-Glycero-3-phosphoethanolamine + H2O => Ethanolamine + Glycerol 3-phosphate + H+ | cytoplasm | 3.1.4.46 | 525362.3.peg.1385 or 525362.3.peg.165 | -
Lysophospholipase L1 (2-acylglycerophosphoethanolamine, n-C14:0) | 1-Acyl-sn-glycero-3-phosphoethanolamine (n-C14:0) + H2O => sn-Glycero-3-phosphoethanolamine + H+ + tetradecanoate (n-C14:0) | cytoplasm | 3.1.1.5 | 525362.3.peg.1957 | -
Lysophospholipase L1 (2-acylglycerophosphoethanolamine, n-C14:1) | 1-Acyl-sn-glycero-3-phosphoethanolamine (n-C14:1) + H2O => sn-Glycero-3-phosphoethanolamine + H+ + tetradecenoate (n-C14:1) | cytoplasm | 3.1.1.5 | 525362.3.peg.1957 | -
Lysophospholipase L1 (2-acylglycerophosphoethanolamine, n-C16:0) | 1-Acyl-sn-glycero-3-phosphoethanolamine (n-C16:0) + H2O => sn-Glycero-3-phosphoethanolamine + H+ + Hexadecanoate (n-C16:0) | cytoplasm | 3.1.1.5 | 525362.3.peg.1957 | -
Lysophospholipase L1 (2-acylglycerophosphoethanolamine, n-C16:1) | 1-Acyl-sn-glycero-3-phosphoethanolamine (n-C16:1) + H2O => sn-Glycero-3-phosphoethanolamine + H+ + Hexadecenoate (n-C16:1) | cytoplasm | 3.1.1.5 | 525362.3.peg.1957 | -
Lysophospholipase L1 (2-acylglycerophosphoethanolamine, n-C18:0) | 1-Acyl-sn-glycero-3-phosphoethanolamine (n-C18:0) + H2O => sn-Glycero-3-phosphoethanolamine + H+ + octadecanoate (n-C18:0) | cytoplasm | 3.1.1.5 | 525362.3.peg.1957 | -
Lysophospholipase L1 (2-acylglycerophosphoethanolamine, n-C18:1) | 1-Acyl-sn-glycero-3-phosphoethanolamine (n-C18:1) + H2O => sn-Glycero-3-phosphoethanolamine + H+ + octadecenoate (n-C18:1) | cytoplasm | 3.1.1.5 | 525362.3.peg.1957 | -
Lysophospholipase L1 (2-acylglycerophosphoglycerol, n-C12:0) | 1-Acyl-sn-glycero-3-phosphoglycerol (n-C12:0) + H2O => laurate + Glycerophosphoglycerol + H+ | cytoplasm | 3.1.1.5 | 525362.3.peg.1957 | -
Glycerophosphodiester phosphodiesterase (Glycerophosphoglycerol) | Glycerophosphoglycerol + H2O => Glycerol 3-phosphate + Glycerol + H+ | cytoplasm | 3.1.4.46 | 525362.3.peg.1385 or 525362.3.peg.165 | -
Lysophospholipase L1 (2-acylglycerophosphoglycerol, n-C14:0) | 1-Acyl-sn-glycero-3-phosphoglycerol (n-C14:0) + H2O => Glycerophosphoglycerol + H+ + tetradecanoate (n-C14:0) | cytoplasm | 3.1.1.5 | 525362.3.peg.1957 | -
Lysophospholipase L1 (2-acylglycerophosphoglycerol, n-C14:1) | 1-Acyl-sn-glycero-3-phosphoglycerol (n-C14:1) + H2O => Glycerophosphoglycerol + H+ + tetradecenoate (n-C14:1) | cytoplasm | 3.1.1.5 | 525362.3.peg.1957 | -
Lysophospholipase L1 (2-acylglycerophosphoglycerol, n-C16:0) | 1-Acyl-sn-glycero-3-phosphoglycerol (n-C16:0) + H2O => Glycerophosphoglycerol + H+ + Hexadecanoate (n-C16:0) | cytoplasm | 3.1.1.5 | 525362.3.peg.1957 | -
Lysophospholipase L1 (2-acylglycerophosphoglycerol, n-C16:1) | 1-Acyl-sn-glycero-3-phosphoglycerol (n-C16:1) + H2O => Glycerophosphoglycerol + H+ + Hexadecenoate (n-C16:1) | cytoplasm | 3.1.1.5 | 525362.3.peg.1957 | -
Lysophospholipase L1 (2-acylglycerophosphoglycerol, n-C18:0) | 1-Acyl-sn-glycero-3-phosphoglycerol (n-C18:0) + H2O => Glycerophosphoglycerol + H+ + octadecanoate (n-C18:0) | cytoplasm | 3.1.1.5 | 525362.3.peg.1957 | -
Lysophospholipase L1 (2-acylglycerophosphoglycerol, n-C18:1) | 1-Acyl-sn-glycero-3-phosphoglycerol (n-C18:1) + H2O => Glycerophosphoglycerol + H+ + octadecenoate (n-C18:1) | cytoplasm | 3.1.1.5 | 525362.3.peg.1957 | -
Lysophospholipase L2 (2-acylglycerophosphotidate, n-C12:0) | 2-dodecanoyl-sn-glycerol 3-phosphate + H2O => laurate + Glycerol 3-phosphate + 2 H+ | cytoplasm | 3.1.1.5 | 525362.3.peg.1957 | -
Lysophospholipase L2 (2-acylglycerophosphotidate, n-C14:0) | 2-tetradecanoyl-sn-glycerol 3-phosphate + H2O => Glycerol 3-phosphate + 2 H+ + tetradecanoate (n-C14:0) | cytoplasm | 3.1.1.5 | 525362.3.peg.1957 | -
Lysophospholipase L2 (2-acylglycerophosphotidate, n-C14:1) | 2-tetradec-7-enoyl-sn-glycerol 3-phosphate + H2O => Glycerol 3-phosphate + 2 H+ + tetradecenoate (n-C14:1) | cytoplasm | 3.1.1.5 | 525362.3.peg.1957 | -
Lysophospholipase L2 (2-acylglycerophosphotidate, n-C16:0) | 2-hexadecanoyl-sn-glycerol 3-phosphate + H2O => Glycerol 3-phosphate + 2 H+ + Hexadecanoate (n-C16:0) | cytoplasm | 3.1.1.5 | 525362.3.peg.1957 | -
Lysophospholipase L2 (2-acylglycerophosphotidate, n-C16:1) | 2-hexadec-9-enoyl-sn-glycerol 3-phosphate + H2O => Glycerol 3-phosphate + 2 H+ + Hexadecenoate (n-C16:1) | cytoplasm | 3.1.1.5 | 525362.3.peg.1957 | -
Lysophospholipase L2 (2-acylglycerophosphotidate, n-C18:0) | 2-octadecanoyl-sn-glycerol 3-phosphate + H2O => Glycerol 3-phosphate + 2 H+ + octadecanoate (n-C18:0) | cytoplasm | 3.1.1.5 | 525362.3.peg.1957 | -
Lysophospholipase L2 (2-acylglycerophosphotidate, n-C18:1) | 2-octadec-11-enoyl-sn-glycerol 3-phosphate + H2O => Glycerol 3-phosphate + 2 H+ + octadecenoate (n-C18:1) | cytoplasm | 3.1.1.5 | 525362.3.peg.1957 | -
Lysophospholipase L2 (2-acylglycerophosphoethanolamine, n-C12:0) | 2-Acyl-sn-glycero-3-phosphoethanolamine (n-C12:0) + H2O => laurate + sn-Glycero-3-phosphoethanolamine + H+ | cytoplasm | 3.1.1.5 | 525362.3.peg.1957 | -
Lysophospholipase L2 (2-acylglycerophosphoethanolamine, n-C14:0) | 2-Acyl-sn-glycero-3-phosphoethanolamine (n-C14:0) + H2O => sn-Glycero-3-phosphoethanolamine + H+ + tetradecanoate (n-C14:0) | cytoplasm | 3.1.1.5 | 525362.3.peg.1957 | -
Lysophospholipase L2 (2-acylglycerophosphoethanolamine, n-C14:1) | 2-Acyl-sn-glycero-3-phosphoethanolamine (n-C14:1) + H2O => sn-Glycero-3-phosphoethanolamine + H+ + tetradecenoate (n-C14:1) | cytoplasm | 3.1.1.5 | 525362.3.peg.1957 | -
Lysophospholipase L2 (2-acylglycerophosphoethanolamine, n-C16:0) | 2-Acyl-sn-glycero-3-phosphoethanolamine (n-C16:0) + H2O => sn-Glycero-3-phosphoethanolamine + H+ + Hexadecanoate (n-C16:0) | cytoplasm | 3.1.1.5 | 525362.3.peg.1957 | -
Lysophospholipase L2 (2-acylglycerophosphoethanolamine, n-C16:1) | 2-Acyl-sn-glycero-3-phosphoethanolamine (n-C16:1) + H2O => sn-Glycero-3-phosphoethanolamine + H+ + Hexadecenoate (n-C16:1) | cytoplasm | 3.1.1.5 | 525362.3.peg.1957 | -
Lysophospholipase L2 (2-acylglycerophosphoethanolamine, n-C18:0) | 2-Acyl-sn-glycero-3-phosphoethanolamine (n-C18:0) + H2O => sn-Glycero-3-phosphoethanolamine + H+ + octadecanoate (n-C18:0) | cytoplasm | 3.1.1.5 | 525362.3.peg.1957 | -
Lysophospholipase L2 (2-acylglycerophosphoethanolamine, n-C18:1) | 2-Acyl-sn-glycero-3-phosphoethanolamine (n-C18:1) + H2O => sn-Glycero-3-phosphoethanolamine + H+ + octadecenoate (n-C18:1) | cytoplasm | 3.1.1.5 | 525362.3.peg.1957 | -
Lysophospholipase L2 (2-acylglycerophosphoglycerol, n-C12:0) | 2-Acyl-sn-glycero-3-phosphoglycerol (n-C12:0) + H2O => laurate + Glycerophosphoglycerol + H+ | cytoplasm | 3.1.1.5 | 525362.3.peg.1957 | -
Lysophospholipase L2 (2-acylglycerophosphoglycerol, n-C14:0) | 2-Acyl-sn-glycero-3-phosphoglycerol (n-C14:0) + H2O => Glycerophosphoglycerol + H+ + tetradecanoate (n-C14:0) | cytoplasm | 3.1.1.5 | 525362.3.peg.1957 | -
Lysophospholipase L2 (2-acylglycerophosphoglycerol, n-C14:1) | 2-Acyl-sn-glycero-3-phosphoglycerol (n-C14:1) + H2O => Glycerophosphoglycerol + H+ + tetradecenoate (n-C14:1) | cytoplasm | 3.1.1.5 | 525362.3.peg.1957 | -
Lysophospholipase L2 (2-acylglycerophosphoglycerol, n-C16:0) | 2-Acyl-sn-glycero-3-phosphoglycerol (n-C16:0) + H2O => Glycerophosphoglycerol + H+ + Hexadecanoate (n-C16:0) | cytoplasm | 3.1.1.5 | 525362.3.peg.1957 | -
Lysophospholipase L2 (2-acylglycerophosphoglycerol, n-C16:1) | 2-Acyl-sn-glycero-3-phosphoglycerol (n-C16:1) + H2O => Glycerophosphoglycerol + H+ + Hexadecenoate (n-C16:1) | cytoplasm | 3.1.1.5 | 525362.3.peg.1957 | -
Lysophospholipase L2 (2-acylglycerophosphoglycerol, n-C18:0) | 2-Acyl-sn-glycero-3-phosphoglycerol (n-C18:0) + H2O => Glycerophosphoglycerol + H+ + octadecanoate (n-C18:0) | cytoplasm | 3.1.1.5 | 525362.3.peg.1957 | -
Lysophospholipase L2 (2-acylglycerophosphoglycerol, n-C18:1) | 2-Acyl-sn-glycero-3-phosphoglycerol (n-C18:1) + H2O => Glycerophosphoglycerol + H+ + octadecenoate (n-C18:1) | cytoplasm | 3.1.1.5 | 525362.3.peg.1957 | -